Biosynthesis of siderophore group nonribosomal peptides in Corynebacterium diphtheriae (strain 241)
Subsystem of Path2Models BMID000000142050, a genome-scale metabolic model of Corynebacterium diphtheriae (strain 241). It holds 1 reaction and 2 genes.
The model assigns no subsystems; reactions are grouped by the KEGG pathway of their KEGG reaction, so a group may be only a fragment of its pathway. Arrows are two-way because the pipeline did not curate directions.

- chorismate(2-) <-> isochorismate(2-) in the intracellular. chorismate hydroxymutase (EC 5.4.4.2, 5.4.99.6), encoded by CD241_1023 or MetaCyc_GHE3_1048_MONOMER. KEGG R01717.

Genes: CD241_1023, MetaCyc_GHE3_1048_MONOMER